Pyruvate metabolism in Streptococcus agalactiae str Gottschalk 2864
Subsystem of AGORA2 Streptococcus agalactiae str Gottschalk 2864, a genome-scale metabolic model of Streptococcus agalactiae str Gottschalk 2864, version 2.01. It holds 23 reactions and 38 genes.

- Aminoacetaldehyde + Water + Nicotinamide adenine dinucleotide <-> Glycine + 2 proton + Nicotinamide adenine dinucleotide - reduced in the cytosol. aldehyde dehydrogenase (aminoacetaldehyde, nad[c]) (EC 1.2.1.3), encoded by WP_000323650.1. MetaNetX MNXR27865.
- Acetate + ATP <-> Acetyl phosphate + ADP in the cytosol. acetate kinase (EC 2.7.2.1), encoded by SAG0212_RS115200 or WP_000047534.1. MetaNetX MNXR390.
- Acetyl-CoA + hydrogenphosphate <-> Acetyl phosphate + Coenzyme A in the cytosol. phosphotransacetylase (EC 2.3.1.8), encoded by WP_032455382.1 or SAG0212_RS116180. MetaNetX MNXR4502.
- (R)-Acetoin + Nicotinamide adenine dinucleotide -> Diacetyl + proton + Nicotinamide adenine dinucleotide - reduced in the cytosol. acetoin dehydrogenase (EC 1.1.1.5), encoded by SAG0212_RS116930. MetaNetX MNXR15024.
- (R)-Acetoin <-> (S)-Acetoin in the cytosol. (R)-Acetoin racemase, encoded by SAG0212_RS114240 or WP_000106178.1 or SAG0212_RS114440.
- D-Glyceraldehyde + proton + Nicotinamide adenine dinucleotide - reduced <-> Glycerol + Nicotinamide adenine dinucleotide in the cytosol. alcohol dehydrogenase (glycerol) (EC 1.1.1.1), encoded by SAG0212_RS115415 or QOR44_RS07990 or SAG0212_RS115410. MetaNetX MNXR68334.
- L-lactate -> Acetaldehyde + Formate in the cytosol. S lactate acetaldehyde lyase formate forming, encoded by SAG0212_RS120090.
- Acetaldehyde + Coenzyme A + Nicotinamide adenine dinucleotide <-> Acetyl-CoA + proton + Nicotinamide adenine dinucleotide - reduced in the cytosol. acetaldehyde dehydrogenase (acetylating) (EC 1.2.1.10), encoded by SAG0212_RS115415. MetaNetX MNXR353.
- Acetyl-CoA + Carboxybiotin-carboxyl-carrier protein -> Holocarboxylase (biotin covalent bound to Lys residue of apoC) + Malonyl-CoA in the cytosol. Acetyl-CoA:carbon-dioxide ligase (ADP-forming) (EC 6.4.1.2), encoded by SAG0212_RS118755 and SAG0212_RS118750. MetaNetX MNXR48676.
- 2 Ferricytochrome c + L-lactate -> 2 Ferrocytochrome C + 2 proton + Pyruvate in the cytosol. L-Lactate dehydrogenase, irreversible, encoded by WP_000197060.1 or QOR44_RS04470 or SAG0212_RS114680 or SAG0212_RS112440.
- 2-Oxobutanoate + proton + Pyruvate -> (S)-2-Aceto-2-hydroxybutanoate + Carbon dioxide in the cytosol. 2-aceto-2-hydroxybutanoate synthase (EC 2.2.1.6), encoded by alsS. MetaNetX MNXR76182.
- D-lactate + Nicotinamide adenine dinucleotide <-> proton + Nicotinamide adenine dinucleotide - reduced + Pyruvate in the cytosol. D-Lactate Dehydrogenase (EC 1.1.1.28), encoded by SAG0212_RS112170 or SAG0212_RS112170. Rhea 16372; KEGG R00704; MetaNetX MNXR101037.
- Coenzyme A + Pyruvate -> Acetyl-CoA + Formate in the cytosol. pyruvate formate lyase (EC 2.3.1.54), encoded by (SAG0212_RS119920 or SAG0212_RS114125) or (SAG0212_RS117900 or SAG0212_RS119890). MetaNetX MNXR4175.
- L-lactate + Ubiquinone-8 -> Pyruvate + Ubiquinol-8 in the cytosol. L-Lactate dehydrogenase (ubiquinone) (EC 1.1.2.3), encoded by WP_000197060.1 or QOR44_RS04470 or SAG0212_RS112440 or SAG0212_RS114680. MetaNetX MNXR55668.
- L-lactate + Menaquinone 8 -> Menaquinol 8 + Pyruvate in the cytosol. L-Lactate dehydrogenase (menaquinone) (EC 1.1.2.3), encoded by QOR44_RS04470 or SAG0212_RS112440 or WP_000197060.1 or SAG0212_RS114680. MetaNetX MNXR69304.
- L-malate + Nicotinamide adenine dinucleotide phosphate -> Carbon dioxide + Nicotinamide adenine dinucleotide phosphate - reduced + Pyruvate in the cytosol. Malic Enzyme (NADP) (EC 1.1.1.40), encoded by SAG0212_RS111410. Rhea 18256; KEGG R00216; MetaNetX MNXR101443.
- proton + Oxaloacetate + hydrogenphosphate <-> Carbon dioxide + Water + Phosphoenolpyruvate in the cytosol. phosphoenolpyruvate carboxylase, reversible (EC 4.1.1.31), encoded by SAG0212_RS113255 or WP_000019267.1. MetaNetX MNXR4381.
- glycerone + Phosphoenolpyruvate -> Dihydroxyacetone phosphate + Pyruvate in the cytosol. Dihydroxyacetone phosphotransferase (EC 2.7.1.121), encoded by SAG0212_RS113785 or SAG0212_RS113785 or SAG0212_RS113780 or SAG0212_RS113775. MetaNetX MNXR1539.
- Acetate + Diphosphate -> Acetyl phosphate + hydrogenphosphate in the cytosol. Pyrophosphate:acetate phosphotransferase, encoded by SAG0212_RS119345 or SAG0212_RS119055 or arcC or WP_001074358.1. MetaNetX MNXR8294.
- 2 Ferricytochrome c + D-lactate -> 2 Ferrocytochrome C + 2 proton + Pyruvate in the cytosol. D-Lactate dehydrogenase irreversible (EC 1.1.2.4, 1.1.2.5), encoded by SAG0212_RS112170. MetaNetX MNXR68632.
- Water + (R)-S-lactoylglutathionate(1-) -> Reduced glutathione + proton + D-lactate in the cytosol. Hydroxyacylglutathione Hydrolase (EC 3.1.2.6), encoded by SAG0212_RS116935. Rhea 25248; KEGG R01736; MetaNetX MNXR100353.
- Reduced glutathione + methylglyoxal -> (R)-S-lactoylglutathionate(1-) in the cytosol. Lactoylglutathione Lyase (EC 4.4.1.5), encoded by gloA or SAG0212_RS118275. Rhea 19072; KEGG R02530; MetaNetX MNXR100355.
- D-lactate + Ubiquinone-8 -> Pyruvate + Ubiquinol-8 in the cytosol. D-lactate dehydrogenase (EC 1.1.2.4), encoded by SAG0212_RS112170. MetaNetX MNXR69308.